AGORA2 Enterococcus faecalis RMC5: Alanine and aspartate metabolism
Organism: Enterococcus faecalis RMC5
6 reactions and 6 genes.

1. Alanine glyoxylate aminotransferase (irreversible), EC 2.6.1.44
   L-alanine + glyoxylate → Glycine + Pyruvate  (cytosol)
   Genes: WMI_RS15520 and WMI_RS15520

2. Alanine Racemase, EC 5.1.1.1
   L-alanine ⇌ D-alanine  (cytosol)
   Genes: 1169289.3.650.peg

3. D-alanine--D-alanine ligase (EC 6.3.2.4)
   2 D-alanine + ATP → ADP + D-Alanyl-D-alanine + H+ + phosphate  (cytosol)

4. Argininosuccinate Lyase, EC 4.3.2.1
   N(omega)-(L-Arginino)succinate ⇌ L-arginine + Fumarate  (cytosol)
   Genes: 1169289.3.1815_25.peg

5. L-Asparagine Amidohydrolase / Cyanoamino Acid Metabolism / Nitrogen Metabolism Ec:3.5.1.1 Ec:3.5.1.38
   L-asparagine + H2O → L-aspartate + Ammonium  (cytosol)
   Genes: 1169289.3.958_15.peg

6. Aspartate Transaminase, EC 2.6.1.1
   2-Oxoglutarate + L-aspartate ⇌ L-glutamate + Oxaloacetate  (cytosol)
   Genes: 1169289.3.1825.peg or 1169289.3.690.peg